Retinol metabolism in Bacillus thuringiensis serovar kurstaki str. HD73
Subsystem of Path2Models BMID000000142087, a genome-scale metabolic model of Bacillus thuringiensis serovar kurstaki str. HD73. It holds 2 reactions and 2 genes.
The model assigns no subsystems; reactions are grouped by the KEGG pathway of their KEGG reaction, so a group may be only a fragment of its pathway. Arrows are two-way because the pipeline did not curate directions.

1. retinol:NAD+ oxidoreductase, EC 1.1.1.1, 1.1.1.105
   H(+) + NADH(2-) + retinal <=> all-trans-retinol + NAD(+)  (intracellular)
   Genes: HD73_2507 or HD73_2858

2. retinol: NADP+ oxidoreductase, EC 1.1.1.-, 1.1.1.105, 1.1.1.300
   H(+) + retinal + NADPH <=> all-trans-retinol + NADP(+)  (intracellular)
   Genes: HD73_2507 or HD73_2858

Genes: HD73_2507, HD73_2858